One subsystem of AGORA2 Yersinia enterocolitica subsp palearctica YO527, a genome-scale metabolic model of Yersinia enterocolitica subsp palearctica YO527, version 2.01: 3 reactions and 2 genes.

reaction | equation | compartment | EC | gene rule | PMID
3-Hydroxy-OPC4-CoA :NAD+ Oxidoreductase | 3-Hydroxy-OPC4-CoA + NAD+ ⇌ 3-Oxo-OPC4-CoA + H+ + NADH | cytosol | - | YEPO527_RS17460 or YEPO527_RS09340 | -
3-Hydroxy-OPC6-CoA:NAD+ Oxidoreductase | 3-Hydroxy-OPC6-CoA + NAD+ ⇌ 3-Oxo-OPC6-CoA + H+ + NADH | cytosol | - | YEPO527_RS17460 or YEPO527_RS09340 | -
3-Hydroxy-OPC8-CoA:NAD+ Oxidoreductase | 3-Hydroxy-OPC8-CoA + NAD+ ⇌ 3-Oxo-OPC8-CoA + H+ + NADH | cytosol | - | YEPO527_RS17460 or YEPO527_RS09340 | -

Subsystem: Fatty acid biosynthesis